A KEGG organism pathway
Organism: Wolbachia endosymbiont of Zaprionus tsacasi (Prokaryotes > Bacteria > Alphaproteobacteria > Wolbachia)
The steps and any description are KEGG's general ones. This genome's genes are matched to them by orthology.

[Reaction sequence 1]
1) Pyruvate + Thiamin diphosphate => 2-(alpha-Hydroxyethyl)thiamine diphosphate. Pyruvate + Thiamin diphosphate <=> 2-(alpha-Hydroxyethyl)thiamine diphosphate + CO2 (R00014, EC 1.2.4.1). Catalysed by pyruvate dehydrogenase E1 component subunit alpha: pdhA (R0F63_05305); pyruvate dehydrogenase E1 component subunit beta: R0F63_05565.
2) 2-(alpha-Hydroxyethyl)thiamine diphosphate + Enzyme N6-(lipoyl)lysine <=> [Dihydrolipoyllysine-residue acetyltransferase] S-acetyldihydrolipoyllysine + Thiamin diphosphate (R03270, EC 1.2.4.1). Catalysed by pyruvate dehydrogenase E1 component subunit alpha: pdhA; pyruvate dehydrogenase E1 component subunit beta: R0F63_05565.
3) [Dihydrolipoyllysine-residue acetyltransferase] S-acetyldihydrolipoyllysine <=> Acetyl-CoA + Enzyme N6-(dihydrolipoyl)lysine. Acetyl-CoA + Enzyme N6-(dihydrolipoyl)lysine <=> CoA + [Dihydrolipoyllysine-residue acetyltransferase] S-acetyldihydrolipoyllysine (R02569, EC 2.3.1.12). Catalysed by pyruvate dehydrogenase E2 component (dihydrolipoyllysine-residue acetyltransferase): R0F63_02650.
  Alternative to steps 1-3: Pyruvate => Acetyl-CoA. Pyruvate + CoA + NAD+ <=> Acetyl-CoA + CO2 + NADH + H+ (R00209, EC 1.2.1.104). Catalysed by pyruvate dehydrogenase E1 component subunit alpha: pdhA; pyruvate dehydrogenase E1 component subunit beta: R0F63_05565; dihydrolipoyl dehydrogenase: lpdA (R0F63_00515), lpdA (R0F63_04965); pyruvate dehydrogenase E2 component (dihydrolipoyllysine-residue acetyltransferase): R0F63_02650.
4) Enzyme N6-(dihydrolipoyl)lysine <=> Enzyme N6-(lipoyl)lysine. Enzyme N6-(dihydrolipoyl)lysine + NAD+ <=> Enzyme N6-(lipoyl)lysine + NADH + H+ (R07618, EC 1.8.1.4). Catalysed by dihydrolipoyl dehydrogenase: lpdA.

[Reaction sequence 2]
1) (S)-Malate <=> Pyruvate + CO2. (S)-Malate + NADP+ <=> Pyruvate + CO2 + NADPH + H+ (R00216, EC 1.1.1.40). Catalysed by malate dehydrogenase (oxaloacetate-decarboxylating)(NADP+): R0F63_05625.
2) Pyruvate <=> Phosphoenolpyruvate. ATP + Pyruvate + Orthophosphate <=> AMP + Phosphoenolpyruvate + Diphosphate (R00206, EC 2.7.9.1). Catalysed by pyruvate, orthophosphate dikinase: ppdK (R0F63_05965).

[Further reactions]
  Oxaloacetate <=> (S)-Malate. (S)-Malate + NAD+ <=> Oxaloacetate + NADH + H+ (R00342, EC 1.1.1.37). Catalysed by malate dehydrogenase: mdh (R0F63_02375).
  (S)-Malate <=> Fumarate. (S)-Malate <=> Fumarate + H2O (R01082, EC 4.2.1.2). Catalysed by fumarate hydratase, class II: fumC (R0F63_05645).

[Compounds on the reference map, across all species]
Pyruvate; Acetyl-CoA; Acetate; Oxaloacetate; Succinate; Formate; Thiamin diphosphate; Phosphoenolpyruvate; Malonyl-CoA; Acetaldehyde; Fumarate; (S)-Malate; (S)-Lactate; Acetyl phosphate; (R)-Lactate; Acetoacetyl-CoA; (S)-Lactaldehyde; Ethanol; Methylglyoxal; (R)-Lactaldehyde; (R)-2-Hydroxybutane-1,2,4-tricarboxylate; (R)-2-Ethylmalate; alpha-Isopropylmalate; Acetylenedicarboxylate; (R)-S-Lactoylglutathione; 2-Hydroxyethylenedicarboxylate; 2-(alpha-Hydroxyethyl)thiamine diphosphate; Acetyl adenylate; 2-Propylmalate; Enzyme N6-(lipoyl)lysine; Enzyme N6-(dihydrolipoyl)lysine; [Dihydrolipoyllysine-residue acetyltransferase] S-acetyldihydrolipoyllysine

The pathway described above: Pyruvate metabolism - Wolbachia endosymbiont of Zaprionus tsacasi
KEGG pathway wezt00620
Class: Metabolism > Carbohydrate metabolism

[Modules complete in this genome]
  Pyruvate oxidation, pyruvate => acetyl-CoA (M00307)
  CAM (Crassulacean acid metabolism), light (M00169)

[Related pathways]
  Glycolysis / Gluconeogenesis; Citrate cycle (TCA cycle); Fatty acid biosynthesis; Alanine, aspartate and glutamate metabolism; Glycine, serine and threonine metabolism; Lysine biosynthesis; Glyoxylate and dicarboxylate metabolism; Propanoate metabolism; Nicotinate and nicotinamide metabolism
